One subsystem of 2016_02_25_model (marichards/methanococcus), a genome-scale metabolic model of an organism or community that the file does not name: 9 reactions and 8 genes.

1. Prephenate:NADP+ oxidoreductase(decarboxylating), EC 1.3.1.13, 1.3.1.43
   NADP + Prephenate => CO2 + NADPH + p-hydroxyphenylpyruvate  (cytosol)
   Genes: mmp1514
   KEGG R01730

2. ATP:shikimate 3-phosphotransferase, EC 2.7.1.71
   ATP + Shikimate <=> ADP + 3-phosphoshikimate  (cytosol)
   Genes: mmp0320
   KEGG R02412

3. Phosphoenolpyruvate:3-phosphoshikimate, EC 2.5.1.19
   Phosphoenolpyruvate + 3-phosphoshikimate <=> H+ + Phosphate + 5-O--1-Carboxyvinyl-3-phosphoshikimate  (cytosol)
   Genes: mmp1205
   KEGG R03460

4. 5-O-(1-Carboxyvinyl)-3-phosphoshikimate phosphate-lyase, EC 4.2.3.5
   5-O--1-Carboxyvinyl-3-phosphoshikimate => H+ + Phosphate + Chorismate  (cytosol)
   Genes: mmp1333
   KEGG R01714

5. Shikimate:NADP+ 5-oxidoreductase, EC 1.1.1.25, 1.1.1.282
   NADP + Shikimate <=> H+ + NADPH + 3-Dehydroshikimate  (cytosol)
   Genes: mmp0936
   KEGG R02413

6. Prephenate:NAD+ oxidoreductase(decarboxylating), EC 1.3.1.12, 1.3.1.43, 1.3.1.52
   NAD + Prephenate => CO2 + NADH + p-hydroxyphenylpyruvate  (cytosol)
   Genes: mmp1514
   KEGG R01728

7. Phosphoenolpyruvate:D-erythrose-4-phosphate, EC 2.5.1.54, 4.1.2.15
   H2O + Phosphoenolpyruvate + D-Erythrose4-phosphate => H+ + DAHP + Phosphate  (cytosol)
   Genes: mmp1528
   KEGG R01826

8. 2-Dehydro-3-deoxy-D-arabino-heptonate 7-phosphate phosphate-lyase, EC 4.2.3.4, 4.6.1.3
   DAHP => H+ + 5-Dehydroquinate + Phosphate  (cytosol)
   Genes: mmp0006
   KEGG R03083

9. 3-Dehydroquinate hydro-lyase, EC 4.2.1.10
   5-Dehydroquinate => H2O + 3-Dehydroshikimate  (cytosol)
   Genes: mmp1394
   KEGG R03084

Genes: mmp0006, mmp1394, mmp1333, mmp1205, mmp1514, mmp0320, mmp0936, mmp1528

Subsystem: Chorismate Synthesis